pairedModel_3B05_Kbase.sbml_C1R06_Kbase (ashi198/FBA_analysis): Reactions with no subsystem (part 1 of 15)
Organism: an organism or community that the file does not name
2112 reactions.

1. succinate dehyrdogenase (3B05_Kbase.sbml_R_rxn10126_c0)
   FADH2 + Ubiquinone 8 → H plus + FAD + Ubiquinol 8  (cytosol_0)
   Note: PROTEIN_ASSOCIATION:(3B05.fsa_assembly.RAST.CDS.3551 or 3B05.fsa_assembly.RAST.CDS.3550)

2. S Malate acceptor oxidoreductase (3B05_Kbase.sbml_R_rxn00935_c0)
   H plus + FAD + L Malate ⇌ Oxaloacetate + FADH2  (cytosol_0)
   Note: PROTEIN_ASSOCIATION:3B05.fsa_assembly.RAST.CDS.2875

3. ATP oxaloacetate carboxy lyase transphosphorylatingphosphoenolpyruvate forming (3B05_Kbase.sbml_R_rxn00247_c0)
   ATP + Oxaloacetate → ADP + CO2 + Phosphoenolpyruvate  (cytosol_0)
   Note: PROTEIN_ASSOCIATION:3B05.fsa_assembly.RAST.CDS.1604

4. ATP pyruvate 2 O phosphotransferase (3B05_Kbase.sbml_R_rxn00148_c0)
   H plus + ADP + Phosphoenolpyruvate → ATP + Pyruvate  (cytosol_0)
   Note: PROTEIN_ASSOCIATION:(3B05.fsa_assembly.RAST.CDS.1220 or 3B05.fsa_assembly.RAST.CDS.2405)

5. Pyruvate carbon dioxide ligase ADP forming (3B05_Kbase.sbml_R_rxn00250_c0)
   ATP + Pyruvate + H2CO3 ⇌ H plus + ADP + Phosphate + Oxaloacetate  (cytosol_0)
   Note: PROTEIN_ASSOCIATION:(3B05.fsa_assembly.RAST.CDS.2754 or 3B05.fsa_assembly.RAST.CDS.2755)

6. phosphate oxaloacetate carboxy lyase adding phosphatephosphoenolpyruvate forming (3B05_Kbase.sbml_R_rxn00251_c0)
   H plus + Phosphate + Oxaloacetate ⇌ H2O + CO2 + Phosphoenolpyruvate  (cytosol_0)
   Note: PROTEIN_ASSOCIATION:3B05.fsa_assembly.RAST.CDS.3235

7. 2 phospho D glycerate hydro lyase phosphoenolpyruvate forming (3B05_Kbase.sbml_R_rxn00459_c0)
   2 Phospho D glycerate ⇌ H2O + Phosphoenolpyruvate  (cytosol_0)
   Note: PROTEIN_ASSOCIATION:(3B05.fsa_assembly.RAST.CDS.2406 or 3B05.fsa_assembly.RAST.CDS.459)

8. phosphoenolpyruvate D arabinose 5 phosphate C 1 carboxyvinyltransferase phosphate hydrolysing 2 carboxy 2 oxoethyl forming (3B05_Kbase.sbml_R_rxn02331_c0)
   H2O + Phosphoenolpyruvate + D Arabinose5 phosphate → Phosphate + 3 Deoxy D manno octulosonate8 phosphate  (cytosol_0)
   Note: PROTEIN_ASSOCIATION:3B05.fsa_assembly.RAST.CDS.57

9. 3 Deoxy D manno octulosonate 8 phosphate 8 phosphohydrolase (3B05_Kbase.sbml_R_rxn02404_c0)
   H2O + 3 Deoxy D manno octulosonate8 phosphate → Phosphate + KDO  (cytosol_0)
   Note: PROTEIN_ASSOCIATION:3B05.fsa_assembly.RAST.CDS.3041

10. CTP 3 deoxy D manno octulosonate cytidylyltransferase (3B05_Kbase.sbml_R_rxn02405_c0)
   CTP + KDO → PPi + H plus + CMP KDO  (cytosol_0)
   Note: PROTEIN_ASSOCIATION:(3B05.fsa_assembly.RAST.CDS.334 or 3B05.fsa_assembly.RAST.CDS.3520)

11. oxalosuccinate carboxy lyase 2 oxoglutarate forming (3B05_Kbase.sbml_R_rxn00199_c0)
   H plus + Oxalosuccinate → CO2 + 2 Oxoglutarate  (cytosol_0)
   Note: PROTEIN_ASSOCIATION:3B05.fsa_assembly.RAST.CDS.1074

12. R00621 (3B05_Kbase.sbml_R_rxn00441_c0)
   H plus + TPP + 2 Oxoglutarate → CO2 + 3 Carboxy 1 hydroxypropyl ThPP  (cytosol_0)
   Note: PROTEIN_ASSOCIATION:3B05.fsa_assembly.RAST.CDS.3547

13. R03316 (3B05_Kbase.sbml_R_rxn02376_c0)
   Lipoamide + 3 Carboxy 1 hydroxypropyl ThPP ⇌ TPP + S Succinyldihydrolipoamide  (cytosol_0)
   Note: PROTEIN_ASSOCIATION:3B05.fsa_assembly.RAST.CDS.3547

14. pyruvate thiamin diphosphate acetaldehydetransferase decarboxylating (3B05_Kbase.sbml_R_rxn00011_c0)
   H plus + Pyruvate + TPP → CO2 + 2 Hydroxyethyl ThPP  (cytosol_0)
   Note: PROTEIN_ASSOCIATION:((3B05.fsa_assembly.RAST.CDS.1917 and 3B05.fsa_assembly.RAST.CDS.1916) or 3B05.fsa_assembly.RAST.CDS.163)

15. R03270 (3B05_Kbase.sbml_R_rxn02342_c0)
   Lipoamide + 2 Hydroxyethyl ThPP → TPP + S Acetyldihydrolipoamide  (cytosol_0)
   Note: PROTEIN_ASSOCIATION:3B05.fsa_assembly.RAST.CDS.163

16. S 2 Aceto 2 hydroxybutanoate pyruvate lyase carboxylating (3B05_Kbase.sbml_R_rxn03194_c0)
   2 Hydroxyethyl ThPP + 2 Oxobutyrate ⇌ TPP + 2 Aceto 2 hydroxybutanoate  (cytosol_0)
   Note: PROTEIN_ASSOCIATION:(3B05.fsa_assembly.RAST.CDS.1917 and 3B05.fsa_assembly.RAST.CDS.1916)

17. GramNegativeBiomass auto biomass (3B05_Kbase.sbml_bio1)
   40.1102 ATP + 0.50987 Glycine + 0.00280616 GSH + 0.179456 L Serine + 0.00280616 CoA + 0.00280616 UDP N acetylglucosamine + 35.5403 H2O + 0.219088 L Glutamate + 0.0761465 L Cysteine + 0.00280616 NAD + 0.00280616 FAD + 0.0145795 dCTP + 0.00280616 TPP + 0.285438 L Lysine + 0.00280616 ACP + DNA replication + 0.00280616 Ubiquinone 8 + 0.200831 L Aspartate + 0.135407 GTP + 0.00280616 Sulfate + 0.00280616 NADP + 0.0841036 CTP + 0.00280616 10 Formyltetrahydrofolate + 0.00280616 Putrescine + 0.00280616 5 Methyltetrahydrofolate + 0.00280616 S Adenosyl L methionine + 0.154519 L Phenylalanine + 0.184355 L Proline + 0.00280616 Pyridoxal phosphate + 0.219088 L Glutamine + 0.200831 L Asparagine + 0.0311453 phosphatidylethanolamine dioctadecanoyl + 0.427934 L Alanine + 0.00280616 Menaquinone 8 + 0.0311453 Phosphatidylglycerol dioctadecanoyl + 0.00280616 2 Demethylmenaquinone 8 + 0.00280616 Ca2 plus + 0.00280616 Cu2 plus + 0.00280616 Tetrahydrofolate + 0.246697 L Arginine + 0.0908319 UTP + 0.375389 L Leucine + 0.0174633 TTP + 0.0145795 dGTP + 0.00280616 K plus + 0.120677 L Tyrosine + 0.127801 L Methionine + 0.00280616 Heme + 0.00280616 Riboflavin + 0.00280616 FMN + 0.241799 L Isoleucine + 0.00280616 Zn2 plus + 0.0174633 dATP + 0.211073 L Threonine + 0.0792636 L Histidine + RNA transcription + 0.00280616 Spermidine + 0.352233 L Valine + 0.00280616 BIOT + Protein biosynthesis + 0.0472019 L Tryptophan + 0.00280616 Mg + 0.00280616 Co2 plus + 0.00280616 Calomide + 0.00280616 fe3 + 0.00280616 Cl + 0.00280616 Fe2 plus + 0.00280616 Siroheme + 0.0250106 Bactoprenyl diphosphate + 0.0250106 Peptidoglycan polymer n subunits + 0.0250106 core oligosaccharide lipid A + 0.00280616 Mn2 plus + 0.0311453 Stearoylcardiolipin B subtilis → 0.484604 PPi + 40 H plus + 40 ADP + 39.9972 Phosphate + 0.00280616 apo ACP + 0.00280616 Cobinamide + 0.00280616 Dimethylbenzimidazole + 0.0250106 Peptidoglycan polymer n 1 subunits + Biomass  (cytosol_0)
   Note: PROTEIN_ASSOCIATION:
PROTEIN_CLASS:

18. dihydrolipoylprotein NAD plus oxidoreductase (3B05_Kbase.sbml_R_rxn06493_c0)
   NAD + Dihydrolipolprotein ⇌ H plus + NADH + Lipoylprotein  (cytosol_0)
   Note: PROTEIN_ASSOCIATION:3B05.fsa_assembly.RAST.CDS.2457

19. NIRBD RXNc (3B05_Kbase.sbml_R_rxn00568_c0)
   5 H plus + 3 NADH + Nitrite → 2 H2O + 3 NAD + NH3  (cytosol_0)
   Note: PROTEIN_ASSOCIATION:((3B05.fsa_assembly.RAST.CDS.2466 or 3B05.fsa_assembly.RAST.CDS.2467) and 3B05.fsa_assembly.RAST.CDS.2476 and 3B05.fsa_assembly.RAST.CDS.2468)

20. glycerol NAD plus 2 oxidoreductase (3B05_Kbase.sbml_R_rxn00762_c0)
   NAD + Glycerol ⇌ H plus + NADH + Glycerone  (cytosol_0)
   Note: PROTEIN_ASSOCIATION:3B05.fsa_assembly.RAST.CDS.3114

21. NADH dehydrogenase menaquinone 8 0 protons (3B05_Kbase.sbml_R_rxn08971_c0)
   H plus + NADH + Menaquinone 8 → NAD + Menaquinol 8  (cytosol_0)
   Note: PROTEIN_ASSOCIATION:3B05.fsa_assembly.RAST.CDS.2101

22. fumarate reductase (3B05_Kbase.sbml_R_rxn08527_c0)
   Fumarate + Menaquinol 8 ⇌ Succinate + Menaquinone 8  (cytosol_0)
   Note: PROTEIN_ASSOCIATION:(3B05.fsa_assembly.RAST.CDS.3550 and 3B05.fsa_assembly.RAST.CDS.3551)

23. Succinate CoA ligase ADP forming (3B05_Kbase.sbml_R_rxn00285_c0)
   ATP + CoA + Succinate ⇌ ADP + Phosphate + Succinyl CoA  (cytosol_0)
   Note: PROTEIN_ASSOCIATION:(3B05.fsa_assembly.RAST.CDS.3543 and 3B05.fsa_assembly.RAST.CDS.3544)

24. succinyl CoA enzyme N6 dihydrolipoyllysine S succinyltransferase (3B05_Kbase.sbml_R_rxn01872_c0)
   Succinyl CoA + Dihydrolipoamide ⇌ CoA + S Succinyldihydrolipoamide  (cytosol_0)
   Note: PROTEIN_ASSOCIATION:3B05.fsa_assembly.RAST.CDS.3546

25. Succinyl CoA 3 oxoadipate CoA transferase (3B05_Kbase.sbml_R_rxn02143_c0)
   5 H plus + Succinyl CoA + 3 Oxoadipate ⇌ Succinate + 3 Oxoadipyl CoA  (cytosol_0)
   Note: PROTEIN_ASSOCIATION:(3B05.fsa_assembly.RAST.CDS.2691 or 3B05.fsa_assembly.RAST.CDS.2186 or 3B05.fsa_assembly.RAST.CDS.2692 or 3B05.fsa_assembly.RAST.CDS.2185)

26. fumarate reductase complex ie FRD involved in anaerobic respiration repressed in aerobic respiration (3B05_Kbase.sbml_R_rxn09272_c0)
   Ubiquinone 8 + Succinate → Fumarate + Ubiquinol 8  (cytosol_0)
   Note: PROTEIN_ASSOCIATION:((3B05.fsa_assembly.RAST.CDS.3551 and 3B05.fsa_assembly.RAST.CDS.3550) or 3B05.fsa_assembly.RAST.CDS.3548 or 3B05.fsa_assembly.RAST.CDS.3549)

27. S malate hydro lyase fumarate forming (3B05_Kbase.sbml_R_rxn00799_c0)
   L Malate ⇌ Fumarate + H2O  (cytosol_0)
   Note: PROTEIN_ASSOCIATION:(3B05.fsa_assembly.RAST.CDS.2998 or (3B05.fsa_assembly.RAST.CDS.2110 or 3B05.fsa_assembly.RAST.CDS.1988))

28. N6 1 2 dicarboxyethylAMP AMP lyase fumarate forming (3B05_Kbase.sbml_R_rxn00800_c0)
   Adenylosuccinate ⇌ Fumarate + AMP  (cytosol_0)
   Note: PROTEIN_ASSOCIATION:(3B05.fsa_assembly.RAST.CDS.2087 or 3B05.fsa_assembly.RAST.CDS.2087)

29. 2 Nomega L argininosuccinate arginine lyase fumarate forming (3B05_Kbase.sbml_R_rxn00802_c0)
   L Argininosuccinate ⇌ Fumarate + L Arginine  (cytosol_0)
   Note: PROTEIN_ASSOCIATION:3B05.fsa_assembly.RAST.CDS.1775

30. L arginine carboxy lyase agmatine forming (3B05_Kbase.sbml_R_rxn00405_c0)
   H plus + L Arginine → CO2 + Agmatine  (cytosol_0)
   Note: PROTEIN_ASSOCIATION:3B05.fsa_assembly.RAST.CDS.1020

31. Agmatine amidinohydrolase (3B05_Kbase.sbml_R_rxn00858_c0)
   H2O + Agmatine → Putrescine + Urea  (cytosol_0)
   Note: PROTEIN_ASSOCIATION:3B05.fsa_assembly.RAST.CDS.448

32. Allantoate amidinohydrolase (3B05_Kbase.sbml_R_rxn01746_c0)
   H2O + Allantoate ⇌ Urea + Ureidoglycolate  (cytosol_0)
   Note: PROTEIN_ASSOCIATION:3B05.fsa_assembly.RAST.CDS.2305

33. 4 Guanidinobutanoate amidinohydrolase (3B05_Kbase.sbml_R_rxn01462_c0)
   H2O + 4 Guanidinobutanoate ⇌ Urea + GABA  (cytosol_0)
   Note: PROTEIN_ASSOCIATION:3B05.fsa_assembly.RAST.CDS.3112

34. Urea amidohydrolase (3B05_Kbase.sbml_R_rxn00101_c0)
   2 H plus + H2O + Urea → CO2 + 2 NH3  (cytosol_0)
   Note: PROTEIN_ASSOCIATION:((3B05.fsa_assembly.RAST.CDS.528 and 3B05.fsa_assembly.RAST.CDS.530 and 3B05.fsa_assembly.RAST.CDS.529) or (3B05.fsa_assembly.RAST.CDS.564 and 3B05.fsa_assembly.RAST.CDS.525 and 3B05.fsa_assembly.RAST.CDS.524 and 3B05.fsa_assembly.RAST.CDS.527))

35. S ureidoglycolate urea lyase glyoxylate forming (3B05_Kbase.sbml_R_rxn00562_c0)
   Ureidoglycolate ⇌ Urea + Glyoxalate  (cytosol_0)
   Note: PROTEIN_ASSOCIATION:3B05.fsa_assembly.RAST.CDS.2306

36. acetyl CoA glyoxylate C acetyltransferase thioester hydrolysing carboxymethyl forming (3B05_Kbase.sbml_R_rxn00330_c0)
   Acetyl CoA + H2O + Glyoxalate → H plus + CoA + L Malate  (cytosol_0)
   Note: PROTEIN_ASSOCIATION:3B05.fsa_assembly.RAST.CDS.635

37. D glyceraldehyde 3 phosphate NAD plus oxidoreductase phosphorylating (3B05_Kbase.sbml_R_rxn00781_c0)
   Phosphate + NAD + Glyceraldehyde3 phosphate ⇌ H plus + NADH + 1 3 Bisphospho D glycerate  (cytosol_0)
   Note: PROTEIN_ASSOCIATION:(3B05.fsa_assembly.RAST.CDS.2404 or 3B05.fsa_assembly.RAST.CDS.1801)

38. acetaldehyde NAD plus oxidoreductase CoA acetylating (3B05_Kbase.sbml_R_rxn00171_c0)
   CoA + NAD + Acetaldehyde ⇌ H plus + Acetyl CoA + NADH  (cytosol_0)
   Note: PROTEIN_ASSOCIATION:(3B05.fsa_assembly.RAST.CDS.1320 or (3B05.fsa_assembly.RAST.CDS.904 or 3B05.fsa_assembly.RAST.CDS.1717 or 3B05.fsa_assembly.RAST.CDS.2157 or 3B05.fsa_assembly.RAST.CDS.932 or 3B05.fsa_assembly.RAST.CDS.2570 or 3B05.fsa_assembly.RAST.CDS.1320))

39. Acetyl CoA acetyl CoA C acetyltransferase (3B05_Kbase.sbml_R_rxn00178_c0)
   2 Acetyl CoA → CoA + Acetoacetyl CoA  (cytosol_0)
   Note: PROTEIN_ASSOCIATION:(3B05.fsa_assembly.RAST.CDS.906 or (3B05.fsa_assembly.RAST.CDS.1444 or 3B05.fsa_assembly.RAST.CDS.2693))

40. S 3 Hydroxybutanoyl CoA NAD plus oxidoreductase (3B05_Kbase.sbml_R_rxn01451_c0)
   NAD + S 3 Hydroxybutyryl CoA ⇌ H plus + NADH + Acetoacetyl CoA  (cytosol_0)
   Note: PROTEIN_ASSOCIATION:((3B05.fsa_assembly.RAST.CDS.2810 or 3B05.fsa_assembly.RAST.CDS.3078 or 3B05.fsa_assembly.RAST.CDS.905) or (3B05.fsa_assembly.RAST.CDS.3078 or 3B05.fsa_assembly.RAST.CDS.2810 or 3B05.fsa_assembly.RAST.CDS.905 or 3B05.fsa_assembly.RAST.CDS.888))

41. S Lactate NAD plus oxidoreductase (3B05_Kbase.sbml_R_rxn00499_c0)
   NAD + L Lactate ⇌ H plus + Pyruvate + NADH  (cytosol_0)
   Note: PROTEIN_ASSOCIATION:(3B05.fsa_assembly.RAST.CDS.1414 or 3B05.fsa_assembly.RAST.CDS.2843)

42. ATP pyruvate water phosphotransferase (3B05_Kbase.sbml_R_rxn00147_c0)
   ATP + H2O + Pyruvate → 3 H plus + Phosphate + AMP + Phosphoenolpyruvate  (cytosol_0)
   Note: PROTEIN_ASSOCIATION:3B05.fsa_assembly.RAST.CDS.1885

43. dGTP pyruvate 2 O phosphotransferase (3B05_Kbase.sbml_R_rxn01354_c0)
   Pyruvate + dGTP ⇌ H plus + Phosphoenolpyruvate + dGDP  (cytosol_0)
   Note: PROTEIN_ASSOCIATION:(3B05.fsa_assembly.RAST.CDS.1220 or 3B05.fsa_assembly.RAST.CDS.2405)

44. Phosphoenolpyruvate UDP N acetyl D glucosamine 1 carboxyvinyl transferase (3B05_Kbase.sbml_R_rxn00461_c0)
   UDP N acetylglucosamine + Phosphoenolpyruvate → Phosphate + UDP N acetylglucosamine enolpyruvate  (cytosol_0)
   Note: PROTEIN_ASSOCIATION:3B05.fsa_assembly.RAST.CDS.3032

45. UDP N acetylmuramate NADP plus oxidoreductase (3B05_Kbase.sbml_R_rxn02285_c0)
   NADP + UDP MurNAc ⇌ H plus + NADPH + UDP N acetylglucosamine enolpyruvate  (cytosol_0)
   Note: PROTEIN_ASSOCIATION:3B05.fsa_assembly.RAST.CDS.3512

46. ATP riboflavin 5 phosphotransferase (3B05_Kbase.sbml_R_rxn00392_c0)
   ATP + Riboflavin ⇌ H plus + ADP + FMN  (cytosol_0)
   Note: PROTEIN_ASSOCIATION:3B05.fsa_assembly.RAST.CDS.1940

47. ATP FMN adenylyltransferase (3B05_Kbase.sbml_R_rxn00122_c0)
   ATP + FMN → PPi + FAD  (cytosol_0)
   Note: PROTEIN_ASSOCIATION:3B05.fsa_assembly.RAST.CDS.1940

48. FMNH2 NADP plus oxidoreductase (3B05_Kbase.sbml_R_rxn03975_c0)
   2 H plus + NADPH + FMN → NADP + FMNH2  (cytosol_0)
   Note: PROTEIN_ASSOCIATION:3B05.fsa_assembly.RAST.CDS.2991

49. rxn46694 (3B05_Kbase.sbml_R_rxn46694_c0)
   FMNH2 + DMAP ⇌ Phosphate + 3 3 4 5 tetramethyl 7 2S 3S 4R 2 3 4 trihydroxy 5 phosphonatooxypentyl 2 3 dihydro 1H 7H naphtho1 8 fgpteridine 9 118H 10H dione  (cytosol_0)
   Note: PROTEIN_ASSOCIATION:3B05.fsa_assembly.RAST.CDS.3177

50. carbonate hydro lyase carbon dioxide forming (3B05_Kbase.sbml_R_rxn00102_c0)
   H plus + H2CO3 ⇌ H2O + CO2  (cytosol_0)
   Note: PROTEIN_ASSOCIATION:3B05.fsa_assembly.RAST.CDS.2753

51. Lactate NAD plus oxidoreductase (3B05_Kbase.sbml_R_rxn00500_c0)
   NAD + D Lactate ⇌ H plus + Pyruvate + NADH  (cytosol_0)
   Note: PROTEIN_ASSOCIATION:3B05.fsa_assembly.RAST.CDS.168

52. L Alanine 2 oxoglutarate aminotransferase (3B05_Kbase.sbml_R_rxn00191_c0)
   2 Oxoglutarate + L Alanine ⇌ Pyruvate + L Glutamate  (cytosol_0)
   Note: PROTEIN_ASSOCIATION:3B05.fsa_assembly.RAST.CDS.3330

53. UTP pyruvate 2 O phosphotransferase (3B05_Kbase.sbml_R_rxn00460_c0)
   Pyruvate + UTP → H plus + UDP + Phosphoenolpyruvate  (cytosol_0)
   Note: PROTEIN_ASSOCIATION:(3B05.fsa_assembly.RAST.CDS.1220 or 3B05.fsa_assembly.RAST.CDS.2405)

54. Phosphoenolpyruvate 3 phosphoshikimate 5 O 1 carboxyvinyl transferase (3B05_Kbase.sbml_R_rxn02476_c0)
   Phosphoenolpyruvate + 3 phosphoshikimate ⇌ Phosphate + 5 O 1 Carboxyvinyl 3 phosphoshikimate  (cytosol_0)
   Note: PROTEIN_ASSOCIATION:(3B05.fsa_assembly.RAST.CDS.176 or 3B05.fsa_assembly.RAST.CDS.2516)

55. 5 O 1 Carboxyvinyl 3 phosphoshikimate phosphate lyase chorismate forming (3B05_Kbase.sbml_R_rxn01255_c0)
   5 O 1 Carboxyvinyl 3 phosphoshikimate → Phosphate + Chorismate  (cytosol_0)
   Note: PROTEIN_ASSOCIATION:3B05.fsa_assembly.RAST.CDS.3266

56. Chorismate pyruvate lyase amino accepting (3B05_Kbase.sbml_R_rxn00727_c0)
   L Glutamine + Chorismate → H plus + Pyruvate + L Glutamate + Anthranilate  (cytosol_0)
   Note: PROTEIN_ASSOCIATION:(3B05.fsa_assembly.RAST.CDS.730 and (3B05.fsa_assembly.RAST.CDS.729 or 3B05.fsa_assembly.RAST.CDS.237))

57. L Alanine glyoxylate aminotransferase (3B05_Kbase.sbml_R_rxn00272_c0)
   L Alanine + Glyoxalate ⇌ Glycine + Pyruvate  (cytosol_0)
   Note: PROTEIN_ASSOCIATION:3B05.fsa_assembly.RAST.CDS.2259

58. L Aspartate 4 semialdehyde hydro lyase adding pyruvate and cyclizing (3B05_Kbase.sbml_R_rxn01644_c0)
   Pyruvate + L Aspartate4 semialdehyde → H plus + 2 H2O + Dihydrodipicolinate  (cytosol_0)
   Note: PROTEIN_ASSOCIATION:3B05.fsa_assembly.RAST.CDS.3445

59. Butanoyl CoA acceptor 2 3 oxidoreductase (3B05_Kbase.sbml_R_rxn00868_c0)
   H plus + NADH + Crotonyl CoA → NAD + Butyryl CoA  (cytosol_0)
   Note: PROTEIN_ASSOCIATION:3B05.fsa_assembly.RAST.CDS.2155

60. butanoyl CoA acetyl CoA C butanoyltransferase (3B05_Kbase.sbml_R_rxn00874_c0)
   Acetyl CoA + Butyryl CoA ⇌ CoA + 3 Oxohexanoyl CoA  (cytosol_0)
   Note: PROTEIN_ASSOCIATION:(3B05.fsa_assembly.RAST.CDS.906 or (3B05.fsa_assembly.RAST.CDS.1444 or 3B05.fsa_assembly.RAST.CDS.2693))

61. S hydroxyhexanoyl CoA NAD plus oxidoreductase (3B05_Kbase.sbml_R_rxn03249_c0)
   NAD + S Hydroxyhexanoyl CoA ⇌ H plus + NADH + 3 Oxohexanoyl CoA  (cytosol_0)
   Note: PROTEIN_ASSOCIATION:(3B05.fsa_assembly.RAST.CDS.905 or 3B05.fsa_assembly.RAST.CDS.3078 or 3B05.fsa_assembly.RAST.CDS.2810)

62. sn Glycerol 3 phosphate acceptor 2 oxidoreductase (3B05_Kbase.sbml_R_rxn00616_c0)
   H plus + FAD + Glycerol 3 phosphate ⇌ FADH2 + Glycerone phosphate  (cytosol_0)
   Note: PROTEIN_ASSOCIATION:3B05.fsa_assembly.RAST.CDS.2582

63. D glyceraldehyde 3 phosphate aldose ketose isomerase (3B05_Kbase.sbml_R_rxn00747_c0)
   Glyceraldehyde3 phosphate ⇌ Glycerone phosphate  (cytosol_0)
   Note: PROTEIN_ASSOCIATION:(3B05.fsa_assembly.RAST.CDS.2391 or (3B05.fsa_assembly.RAST.CDS.2407 or 3B05.fsa_assembly.RAST.CDS.723))

64. Sedoheptulose 1 7 bisphosphate D glyceraldehyde 3 phosphate lyase (3B05_Kbase.sbml_R_rxn01334_c0)
   Sedoheptulose 1 7 bisphosphate ⇌ Glycerone phosphate + D Erythrose4 phosphate  (cytosol_0)
   Note: PROTEIN_ASSOCIATION:3B05.fsa_assembly.RAST.CDS.648

65. D fructose 1 6 bisphosphate D glyceraldehyde 3 phosphate lyase glycerone phosphate forming (3B05_Kbase.sbml_R_rxn00786_c0)
   D fructose 1 6 bisphosphate ⇌ Glycerone phosphate + Glyceraldehyde3 phosphate  (cytosol_0)
   Note: PROTEIN_ASSOCIATION:3B05.fsa_assembly.RAST.CDS.648

66. D Fructose 1 phosphate D glyceraldehyde 3 phosphate lyase (3B05_Kbase.sbml_R_rxn01870_c0)
   D fructose 1 phosphate ⇌ Glycerone phosphate + D Glyceraldehyde  (cytosol_0)
   Note: PROTEIN_ASSOCIATION:3B05.fsa_assembly.RAST.CDS.648

67. glycerone phosphate iminosuccinate alkyltransferase cyclizing (3B05_Kbase.sbml_R_rxn02988_c0)
   Glycerone phosphate + Iminoaspartate → Phosphate + 2 H2O + Quinolinate  (cytosol_0)
   Note: PROTEIN_ASSOCIATION:3B05.fsa_assembly.RAST.CDS.2214

68. Nicotinate nucleotide pyrophosphate phosphoribosyltransferase carboxylating (3B05_Kbase.sbml_R_rxn02402_c0)
   H plus + PRPP + Quinolinate → PPi + CO2 + Nicotinate ribonucleotide  (cytosol_0)
   Note: PROTEIN_ASSOCIATION:3B05.fsa_assembly.RAST.CDS.85

69. Nicotinate D ribonucleotide phosphohydrolase (3B05_Kbase.sbml_R_rxn02400_c0)
   H2O + Nicotinate ribonucleotide → Phosphate + Nicotinate D ribonucleoside  (cytosol_0)
   Note: PROTEIN_ASSOCIATION:(3B05.fsa_assembly.RAST.CDS.2289 or 3B05.fsa_assembly.RAST.CDS.456 or 3B05.fsa_assembly.RAST.CDS.1603)

70. Nicotinamide D ribonucleotide amidohydrolase (3B05_Kbase.sbml_R_rxn01669_c0)
   H2O + Nicotinamide ribonucleotide ⇌ NH3 + Nicotinate ribonucleotide  (cytosol_0)
   Note: PROTEIN_ASSOCIATION:3B05.fsa_assembly.RAST.CDS.429

71. ATP nicotinamide nucleotide adenylyltransferase (3B05_Kbase.sbml_R_rxn02155_c0)
   ATP + Nicotinate ribonucleotide ⇌ PPi + Deamido NAD  (cytosol_0)
   Note: PROTEIN_ASSOCIATION:3B05.fsa_assembly.RAST.CDS.754

72. deamido NAD plus ammonia ligase AMP forming (3B05_Kbase.sbml_R_rxn00138_c0)
   ATP + NH3 + Deamido NAD → PPi + 2 H plus + AMP + NAD  (cytosol_0)
   Note: PROTEIN_ASSOCIATION:3B05.fsa_assembly.RAST.CDS.1927

73. ethanol NAD plus oxidoreductase (3B05_Kbase.sbml_R_rxn00543_c0)
   NAD + Ethanol ⇌ H plus + NADH + Acetaldehyde  (cytosol_0)
   Note: PROTEIN_ASSOCIATION:((3B05.fsa_assembly.RAST.CDS.2570 or 3B05.fsa_assembly.RAST.CDS.1320 or 3B05.fsa_assembly.RAST.CDS.904 or 3B05.fsa_assembly.RAST.CDS.1717 or 3B05.fsa_assembly.RAST.CDS.932 or 3B05.fsa_assembly.RAST.CDS.2157) or 3B05.fsa_assembly.RAST.CDS.2921)

74. dihydronicotinamide adenine dinucleotide coenzyme Q reductase (3B05_Kbase.sbml_R_rxn08975_c0)
   H plus + NADH + Ubiquinone 8 → NAD + Ubiquinol 8  (cytosol_0)
   Note: PROTEIN_ASSOCIATION:(3B05.fsa_assembly.RAST.CDS.2101 or 3B05.fsa_assembly.RAST.CDS.3565)

75. ATP D ribose 5 phosphate diphosphotransferase (3B05_Kbase.sbml_R_rxn00770_c0)
   ATP + ribose 5 phosphate ⇌ H plus + PRPP + AMP  (cytosol_0)
   Note: PROTEIN_ASSOCIATION:3B05.fsa_assembly.RAST.CDS.843

76. Isocitrate NADP plus oxidoreductase (3B05_Kbase.sbml_R_rxn01387_c0)
   NADP + Isocitrate ⇌ H plus + Oxalosuccinate + NADPH  (cytosol_0)
   Note: PROTEIN_ASSOCIATION:3B05.fsa_assembly.RAST.CDS.1074

77. Nitrite reductase NADPH (3B05_Kbase.sbml_R_rxn00569_c0)
   5 H plus + 3 NADPH + Nitrite → 2 H2O + 3 NADP + NH3  (cytosol_0)
   Note: PROTEIN_ASSOCIATION:((3B05.fsa_assembly.RAST.CDS.2467 or 3B05.fsa_assembly.RAST.CDS.2466) or 3B05.fsa_assembly.RAST.CDS.2468)

78. D glyceraldehyde 3 phosphate NADP plus oxidoreductase phosphorylating (3B05_Kbase.sbml_R_rxn00782_c0)
   H plus + NADPH + 1 3 Bisphospho D glycerate → Phosphate + NADP + Glyceraldehyde3 phosphate  (cytosol_0)
   Note: PROTEIN_ASSOCIATION:3B05.fsa_assembly.RAST.CDS.2368

79. sedoheptulose 7 phosphate D glyceraldehyde 3 phosphate glyceronetransferase (3B05_Kbase.sbml_R_rxn01333_c0)
   Glyceraldehyde3 phosphate + Sedoheptulose7 phosphate ⇌ D Erythrose4 phosphate + D fructose 6 phosphate  (cytosol_0)
   Note: PROTEIN_ASSOCIATION:3B05.fsa_assembly.RAST.CDS.47

80. beta D Glucose 6 phosphate ketol isomerase (3B05_Kbase.sbml_R_rxn02380_c0)
   beta D Glucose 6 phosphate ⇌ D fructose 6 phosphate  (cytosol_0)
   Note: PROTEIN_ASSOCIATION:(3B05.fsa_assembly.RAST.CDS.1195 or 3B05.fsa_assembly.RAST.CDS.138)

81. D Fructose 6 phosphate D glyceraldehyde 3 phosphate glycolaldehyde transferase (3B05_Kbase.sbml_R_rxn00785_c0)
   Glyceraldehyde3 phosphate + D fructose 6 phosphate ⇌ D Xylulose5 phosphate + D Erythrose4 phosphate  (cytosol_0)
   Note: PROTEIN_ASSOCIATION:3B05.fsa_assembly.RAST.CDS.651

82. D Ribulose 5 phosphate 3 epimerase (3B05_Kbase.sbml_R_rxn01116_c0)
   D Ribulose5 phosphate ⇌ D Xylulose5 phosphate  (cytosol_0)
   Note: PROTEIN_ASSOCIATION:3B05.fsa_assembly.RAST.CDS.296

83. Sedoheptulose 7 phosphate D glyceraldehyde 3 phosphate glycolaldehyde transferase (3B05_Kbase.sbml_R_rxn01200_c0)
   Glyceraldehyde3 phosphate + Sedoheptulose7 phosphate ⇌ D Xylulose5 phosphate + ribose 5 phosphate  (cytosol_0)
   Note: PROTEIN_ASSOCIATION:3B05.fsa_assembly.RAST.CDS.651

84. D ribose 5 phosphate aldose ketose isomerase (3B05_Kbase.sbml_R_rxn00777_c0)
   ribose 5 phosphate ⇌ D Ribulose5 phosphate  (cytosol_0)
   Note: PROTEIN_ASSOCIATION:3B05.fsa_assembly.RAST.CDS.1229

85. D ribulose 5 phosphate formate lyase L 3 4 dihydroxybutan 2 one 4 phosphate forming (3B05_Kbase.sbml_R_rxn05040_c0)
   D Ribulose5 phosphate → H plus + Formate + 3 4 dihydroxy 2 butanone4 phosphate  (cytosol_0)
   Note: PROTEIN_ASSOCIATION:3B05.fsa_assembly.RAST.CDS.586

86. Formate NAD plus oxidoreductase (3B05_Kbase.sbml_R_rxn00371_c0)
   NAD + Formate → NADH + CO2  (cytosol_0)
   Note: PROTEIN_ASSOCIATION:(3B05.fsa_assembly.RAST.CDS.859 or 3B05.fsa_assembly.RAST.CDS.3370)

87. formamidopyrimidine nucleoside triphosphate amidohydrolase (3B05_Kbase.sbml_R_rxn03419_c0)
   H2O + Formamidopyrimidine nucleoside triphosphate ⇌ H plus + Formate + 2 5 Diaminopyrimidine nucleoside triphosphate  (cytosol_0)
   Note: PROTEIN_ASSOCIATION:(3B05.fsa_assembly.RAST.CDS.2705 or 3B05.fsa_assembly.RAST.CDS.3269)

88. S Formylglutathione hydrolase (3B05_Kbase.sbml_R_rxn00377_c0)
   H2O + S Formylglutathione ⇌ H plus + GSH + Formate  (cytosol_0)
   Note: PROTEIN_ASSOCIATION:3B05.fsa_assembly.RAST.CDS.2603

89. glutathione hydrogen peroxide oxidoreductase (3B05_Kbase.sbml_R_rxn00205_c0)
   2 GSH + H2O2 → 2 H2O + Oxidized glutathione  (cytosol_0)
   Note: PROTEIN_ASSOCIATION:3B05.fsa_assembly.RAST.CDS.2714

90. S hydroxymethylglutathione synthase (3B05_Kbase.sbml_R_rxn04791_c0)
   GSH + Formaldehyde ⇌ S Hydroxymethylglutathione  (cytosol_0)
   Note: PROTEIN_ASSOCIATION:Unknown

91. S hydroxymethylglutathione dehydrogenase (3B05_Kbase.sbml_R_rxn04792_c0)
   NAD + S Hydroxymethylglutathione ⇌ H plus + NADH + S Formylglutathione  (cytosol_0)
   Note: PROTEIN_ASSOCIATION:3B05.fsa_assembly.RAST.CDS.2604

92. ATP D glucose 6 phosphotransferase (3B05_Kbase.sbml_R_rxn00216_c0)
   ATP + D Glucose ⇌ H plus + ADP + D glucose 6 phosphate  (cytosol_0)
   Note: PROTEIN_ASSOCIATION:3B05.fsa_assembly.RAST.CDS.1192

93. ATP NAD plus 2 phosphotransferase (3B05_Kbase.sbml_R_rxn00077_c0)
   ATP + NAD ⇌ H plus + ADP + NADP  (cytosol_0)
   Note: PROTEIN_ASSOCIATION:3B05.fsa_assembly.RAST.CDS.3325

94. 3 Hydroxy 2 methylpropanoate NAD plus oxidoreductase (3B05_Kbase.sbml_R_rxn01480_c0)
   NAD + 3 Hydroxyisobutyrate ⇌ H plus + NADH + 3 Oxo 2 methylpropanoate  (cytosol_0)
   Note: PROTEIN_ASSOCIATION:(3B05.fsa_assembly.RAST.CDS.3068 or (3B05.fsa_assembly.RAST.CDS.3078 or 3B05.fsa_assembly.RAST.CDS.2810 or 3B05.fsa_assembly.RAST.CDS.905))

95. Dihydrolipoamide NAD plus oxidoreductase (3B05_Kbase.sbml_R_rxn01241_c0)
   NAD + Dihydrolipoamide ⇌ H plus + NADH + Lipoamide  (cytosol_0)
   Note: PROTEIN_ASSOCIATION:(3B05.fsa_assembly.RAST.CDS.2457 or 3B05.fsa_assembly.RAST.CDS.3545)

96. Succinate acceptor oxidoreductase (3B05_Kbase.sbml_R_rxn00288_c0)
   H plus + FAD + Succinate → Fumarate + FADH2  (cytosol_0)
   Note: PROTEIN_ASSOCIATION:(3B05.fsa_assembly.RAST.CDS.3551 or 3B05.fsa_assembly.RAST.CDS.3550)

97. fumarate reductase (3B05_Kbase.sbml_R_rxn08528_c0)
   Fumarate + 2 Demethylmenaquinol 8 ⇌ Succinate + 2 Demethylmenaquinone 8  (cytosol_0)
   Note: PROTEIN_ASSOCIATION:(3B05.fsa_assembly.RAST.CDS.3551 and 3B05.fsa_assembly.RAST.CDS.3550)

98. 2S 3R 3 hydroxybutane 1 2 3 tricarboxylate pyruvate lyase succinate forming (3B05_Kbase.sbml_R_rxn00289_c0)
   Methylisocitrate ⇌ Pyruvate + Succinate  (cytosol_0)
   Note: PROTEIN_ASSOCIATION:3B05.fsa_assembly.RAST.CDS.2229

99. L Alanine 3 oxopropanoate aminotransferase (3B05_Kbase.sbml_R_rxn00656_c0)
   3 Oxopropanoate + L Alanine ⇌ Pyruvate + beta Alanine  (cytosol_0)
   Note: PROTEIN_ASSOCIATION:3B05.fsa_assembly.RAST.CDS.445

100. D Alanine 2 oxoglutarate aminotransferase (3B05_Kbase.sbml_R_rxn00849_c0)
   2 Oxoglutarate + D Alanine ⇌ Pyruvate + D Glutamate  (cytosol_0)
   Note: PROTEIN_ASSOCIATION:3B05.fsa_assembly.RAST.CDS.746

101. L Serine pyruvate aminotransferase (3B05_Kbase.sbml_R_rxn00422_c0)
   L Serine + Pyruvate ⇌ L Alanine + Hydroxypyruvate  (cytosol_0)
   Note: PROTEIN_ASSOCIATION:3B05.fsa_assembly.RAST.CDS.2259

102. RXN0 6977c (3B05_Kbase.sbml_R_rxn12641_c0)
   H2O + L alanylglycine ⇌ Glycine + L Alanine  (cytosol_0)
   Note: PROTEIN_ASSOCIATION:(3B05.fsa_assembly.RAST.CDS.478 or 3B05.fsa_assembly.RAST.CDS.997 or 3B05.fsa_assembly.RAST.CDS.3320)

103. gamma L glutamyl L cysteine glycine ligase ADP forming (3B05_Kbase.sbml_R_rxn00351_c0)
   ATP + Glycine + gamma Glutamylcysteine → H plus + ADP + Phosphate + GSH  (cytosol_0)
   Note: PROTEIN_ASSOCIATION:3B05.fsa_assembly.RAST.CDS.654

104. glutathione gamma glutamylaminopeptidase (3B05_Kbase.sbml_R_rxn00350_c0)
   GSH + H2O ⇌ L Glutamate + Cys Gly  (cytosol_0)
   Note: PROTEIN_ASSOCIATION:3B05.fsa_assembly.RAST.CDS.2107

105. L glutamate L cysteine gamma ligase ADP forming (3B05_Kbase.sbml_R_rxn00646_c0)
   ATP + L Glutamate + L Cysteine → H plus + gamma Glutamylcysteine + ADP + Phosphate  (cytosol_0)
   Note: PROTEIN_ASSOCIATION:3B05.fsa_assembly.RAST.CDS.1218

106. Glycerol NAD plus oxidoreductase (3B05_Kbase.sbml_R_rxn00763_c0)
   NAD + Glycerol ⇌ H plus + NADH + D Glyceraldehyde  (cytosol_0)
   Note: PROTEIN_ASSOCIATION:(3B05.fsa_assembly.RAST.CDS.2570 or 3B05.fsa_assembly.RAST.CDS.1320 or 3B05.fsa_assembly.RAST.CDS.932 or 3B05.fsa_assembly.RAST.CDS.2157 or 3B05.fsa_assembly.RAST.CDS.1717 or 3B05.fsa_assembly.RAST.CDS.904)

107. hydrogen sulfide NADP plus oxidoreductase (3B05_Kbase.sbml_R_rxn00623_c0)
   3 H2O + 3 NADP + H2S ⇌ 3 H plus + 3 NADPH + Sulfite  (cytosol_0)
   Note: PROTEIN_ASSOCIATION:3B05.fsa_assembly.RAST.CDS.28

108. protein dithiol NADP plus oxidoreductase (3B05_Kbase.sbml_R_rxn06526_c0)
   NADP + Protein dithiol ⇌ H plus + NADPH + Protein disulfide  (cytosol_0)
   Note: PROTEIN_ASSOCIATION:3B05.fsa_assembly.RAST.CDS.3479

109. Ferredoxin NADP plus oxidoreductase (3B05_Kbase.sbml_R_rxn05937_c0)
   H plus + NADP + Reducedferredoxin → NADPH + Oxidizedferredoxin  (cytosol_0)
   Note: PROTEIN_ASSOCIATION:3B05.fsa_assembly.RAST.CDS.1574

110. L glutamate ferredoxin oxidoreductase transaminating (3B05_Kbase.sbml_R_rxn12822_c0)
   2 L Glutamate + 2 Oxidizedferredoxin ⇌ 2 H plus + 2 Oxoglutarate + L Glutamine + 2 Reducedferredoxin  (cytosol_0)
   Note: PROTEIN_ASSOCIATION:3B05.fsa_assembly.RAST.CDS.1830

111. N2 succinyl L ornithine 2 oxoglutarate 5 aminotransferase (3B05_Kbase.sbml_R_rxn02944_c0)
   2 Oxoglutarate + N2 Succinyl L ornithine ⇌ L Glutamate + N Succinyl L glutamate 5 semialdehyde  (cytosol_0)
   Note: PROTEIN_ASSOCIATION:3B05.fsa_assembly.RAST.CDS.3089

112. ATP L glutamate 5 phosphotransferase (3B05_Kbase.sbml_R_rxn00179_c0)
   ATP + L Glutamate → ADP + L Glutamyl 5 phosphate  (cytosol_0)
   Note: PROTEIN_ASSOCIATION:3B05.fsa_assembly.RAST.CDS.1943

113. L glutamate 5 semialdehyde NADP plus 5 oxidoreductase phosphorylating (3B05_Kbase.sbml_R_rxn02373_c0)
   H plus + NADPH + L Glutamyl 5 phosphate → Phosphate + NADP + L Glutamate5 semialdehyde  (cytosol_0)
   Note: PROTEIN_ASSOCIATION:3B05.fsa_assembly.RAST.CDS.755

114. R03314 (3B05_Kbase.sbml_R_rxn02374_c0)
   L Glutamate5 semialdehyde → H plus + H2O + 1 Pyrroline 5 carboxylate  (cytosol_0)
   Note: PROTEIN_ASSOCIATION:Unknown

115. protoheme ferro lyase protoporphyrin forming (3B05_Kbase.sbml_R_rxn00224_c0)
   Fe2 plus + Protoporphyrin ⇌ 2 H plus + Heme  (cytosol_0)
   Note: PROTEIN_ASSOCIATION:3B05.fsa_assembly.RAST.CDS.3232

116. protoheme IX farnesyltransferase (3B05_Kbase.sbml_R_rxn05120_c0)
   H2O + Heme + Farnesyldiphosphate → PPi + H plus + hemeO  (cytosol_0)
   Note: PROTEIN_ASSOCIATION:3B05.fsa_assembly.RAST.CDS.2553

117. ATP CMP phosphotransferase (3B05_Kbase.sbml_R_rxn00364_c0)
   H plus + ATP + CMP ⇌ ADP + CDP  (cytosol_0)
   Note: PROTEIN_ASSOCIATION:3B05.fsa_assembly.RAST.CDS.175

118. ribonucleoside diphosphate reductase CDP glutaredoxin (3B05_Kbase.sbml_R_rxn09233_c0)
   CDP + glutaredoxin reduced ⇌ H2O + dCDP + glutaredoxin oxidized  (cytosol_0)
   Note: PROTEIN_ASSOCIATION:3B05.fsa_assembly.RAST.CDS.2876

119. ATP dCDP phosphotransferase (3B05_Kbase.sbml_R_rxn01673_c0)
   ATP + dCDP ⇌ ADP + dCTP  (cytosol_0)
   Note: PROTEIN_ASSOCIATION:3B05.fsa_assembly.RAST.CDS.1046

120. dCTP aminohydrolase (3B05_Kbase.sbml_R_rxn01672_c0)
   H plus + H2O + dCTP → NH3 + dUTP  (cytosol_0)
   Note: PROTEIN_ASSOCIATION:3B05.fsa_assembly.RAST.CDS.2635

121. ATP dUDP phosphotransferase (3B05_Kbase.sbml_R_rxn01678_c0)
   ATP + dUDP ⇌ ADP + dUTP  (cytosol_0)
   Note: PROTEIN_ASSOCIATION:3B05.fsa_assembly.RAST.CDS.1046

122. dUTP nucleotidohydrolase (3B05_Kbase.sbml_R_rxn01519_c0)
   H2O + dUTP → PPi + 2 H plus + dUMP  (cytosol_0)
   Note: PROTEIN_ASSOCIATION:3B05.fsa_assembly.RAST.CDS.3411

123. 7 methyl trans oct 2 enoyl ACP NAD plus oxidoreductase A specific (3B05_Kbase.sbml_R_rxn05440_c0)
   H plus + NADH + 7 methyl trans oct 2 enoyl ACP → NAD + 7 methyl octanoyl ACP  (cytosol_0)
   Note: PROTEIN_ASSOCIATION:3B05.fsa_assembly.RAST.CDS.1110

124. L lysine carboxy lyase cadaverine forming (3B05_Kbase.sbml_R_rxn00322_c0)
   H plus + L Lysine → CO2 + Cadaverine  (cytosol_0)
   Note: PROTEIN_ASSOCIATION:3B05.fsa_assembly.RAST.CDS.1020

125. ATP dCMP phosphotransferase (3B05_Kbase.sbml_R_rxn01219_c0)
   H plus + ATP + dCMP ⇌ ADP + dCDP  (cytosol_0)
   Note: PROTEIN_ASSOCIATION:3B05.fsa_assembly.RAST.CDS.175

126. L allo threonine dehydrogenase (3B05_Kbase.sbml_R_rxn08172_c0)
   NADP + L Allothreonine ⇌ H plus + NADPH + L 2 Amino acetoacetate  (cytosol_0)
   Note: PROTEIN_ASSOCIATION:3B05.fsa_assembly.RAST.CDS.1758

127. UDP glucose NAD plus 6 oxidoreductase (3B05_Kbase.sbml_R_rxn00211_c0)
   H2O + 2 NAD + UDP glucose ⇌ 3 H plus + 2 NADH + UDPglucuronate  (cytosol_0)
   Note: PROTEIN_ASSOCIATION:(3B05.fsa_assembly.RAST.CDS.142 or 3B05.fsa_assembly.RAST.CDS.139)

128. 4 hydroxybenzoate NADPH oxygen oxidoreductase 3 hydroxylating (3B05_Kbase.sbml_R_rxn00962_c0)
   H plus + NADPH + O2 + 4 Hydroxybenzoate → H2O + NADP + Protocatechuate  (cytosol_0)
   Note: PROTEIN_ASSOCIATION:3B05.fsa_assembly.RAST.CDS.2731

129. Protocatechuate oxygen 3 4 oxidoreductase decyclizing (3B05_Kbase.sbml_R_rxn01192_c0)
   O2 + Protocatechuate → 2 H plus + 3 Carboxy cis cis muconate  (cytosol_0)
   Note: PROTEIN_ASSOCIATION:(3B05.fsa_assembly.RAST.CDS.2689 or 3B05.fsa_assembly.RAST.CDS.2688)

130. Lysophospholipase L1 2 acylglycerophosphoethanolamine n C16 1 periplasm (3B05_Kbase.sbml_R_rxn08807_c0)
   H2O + 1 Acyl sn glycero 3 phosphoethanolamine hexadec 9 enoyl ⇌ H plus + Glycerophosphoethanolamine + hexadecenoate  (cytosol_0)
   Note: PROTEIN_ASSOCIATION:3B05.fsa_assembly.RAST.CDS.633

131. Uroporphyrinogen I carboxy lyase (3B05_Kbase.sbml_R_rxn03384_c0)
   4 H plus + UroporphyrinogenI → 4 CO2 + CoproporphyrinogenI  (cytosol_0)
   Note: PROTEIN_ASSOCIATION:3B05.fsa_assembly.RAST.CDS.594

132. 1 5 Phosphoribosyl 5 amino 4 imidazolecarboxamide pyrophosphate phosphoribosyltransferase (3B05_Kbase.sbml_R_rxn03039_c0)
   PPi + H plus + AICAR ⇌ PRPP + 5 Amino 4 imidazolecarboxyamide  (cytosol_0)
   Note: PROTEIN_ASSOCIATION:3B05.fsa_assembly.RAST.CDS.2347

133. IMP diphosphate phospho D ribosyltransferase (3B05_Kbase.sbml_R_rxn00836_c0)
   PRPP + HYXN → PPi + H plus + IMP  (cytosol_0)
   Note: PROTEIN_ASSOCIATION:3B05.fsa_assembly.RAST.CDS.3196

134. 1 tetradecanoyl sn glycerol 3 phosphate O acyltransferase n C14 0 (3B05_Kbase.sbml_R_rxn08084_c0)
   H plus + Myristoyl ACP + 1 tetradecanoyl sn glycerol 3 phosphate → ACP + 1 2 ditetradecanoyl sn glycerol 3 phosphate  (cytosol_0)
   Note: PROTEIN_ASSOCIATION:3B05.fsa_assembly.RAST.CDS.1950

135. Acyl carrier protein acetyltransferase (3B05_Kbase.sbml_R_rxn05457_c0)
   CoA + Myristoyl ACP ⇌ Myristoyl CoA + ACP  (cytosol_0)
   Note: PROTEIN_ASSOCIATION:(3B05.fsa_assembly.RAST.CDS.2280 or 3B05.fsa_assembly.RAST.CDS.2033)

136. myristoyl CoA acetylCoA C myristoyltransferase (3B05_Kbase.sbml_R_rxn02804_c0)
   Acetyl CoA + Myristoyl CoA ⇌ CoA + 3 Oxopalmitoyl CoA  (cytosol_0)
   Note: PROTEIN_ASSOCIATION:3B05.fsa_assembly.RAST.CDS.906

137. myristoyl glycerol 3 phosphate O acyltransferase (3B05_Kbase.sbml_R_rxn10203_c0)
   Myristoyl CoA + Glycerol 3 phosphate → CoA + 1 tetradecanoyl sn glycerol 3 phosphate  (cytosol_0)
   Note: PROTEIN_ASSOCIATION:3B05.fsa_assembly.RAST.CDS.3172

138. myristoyl 1 acylglycerol 3 phosphate O acyltransferase (3B05_Kbase.sbml_R_rxn10212_c0)
   H plus + Myristoyl CoA + 1 tetradecanoyl sn glycerol 3 phosphate → CoA + 1 2 ditetradecanoyl sn glycerol 3 phosphate  (cytosol_0)
   Note: PROTEIN_ASSOCIATION:3B05.fsa_assembly.RAST.CDS.1950

139. CDP diacylglycerol synthetase n C14 0 (3B05_Kbase.sbml_R_rxn08307_c0)
   CTP + 1 2 ditetradecanoyl sn glycerol 3 phosphate → PPi + H plus + CDP 1 2 ditetradecanoylglycerol  (cytosol_0)
   Note: PROTEIN_ASSOCIATION:3B05.fsa_assembly.RAST.CDS.472

140. 15 methyl trans hexa dec 2 enoyl ACP NAD plus oxidoreductase A specific (3B05_Kbase.sbml_R_rxn05444_c0)
   H plus + NADH + 15 methyl trans hexa dec 2 enoyl ACP → NAD + 15 methyl hexa decanoyl ACP  (cytosol_0)
   Note: PROTEIN_ASSOCIATION:3B05.fsa_assembly.RAST.CDS.1110

141. Creatinine iminohydrolase (3B05_Kbase.sbml_R_rxn02090_c0)
   H plus + H2O + Creatinine ⇌ NH3 + N Methylhydantoin  (cytosol_0)
   Note: PROTEIN_ASSOCIATION:3B05.fsa_assembly.RAST.CDS.2050

142. 2 phenylacetamide amidohydrolase (3B05_Kbase.sbml_R_rxn01843_c0)
   H plus + H2O + 2 Phenylacetamide ⇌ NH3 + PACT  (cytosol_0)
   Note: PROTEIN_ASSOCIATION:(3B05.fsa_assembly.RAST.CDS.2819 or 3B05.fsa_assembly.RAST.CDS.2944)

143. orotidine 5 phosphate carboxy lyase UMP forming (3B05_Kbase.sbml_R_rxn00710_c0)
   H plus + Orotidylic acid → CO2 + UMP  (cytosol_0)
   Note: PROTEIN_ASSOCIATION:3B05.fsa_assembly.RAST.CDS.170

144. UDPMurAcoyl L Ala D gamma Glu L Lys D Ala D Ala undecaprenyl phosphate phospho N acetylmuramoyl pentapeptide transferase (3B05_Kbase.sbml_R_rxn03903_c0)
   Undecaprenylphosphate + UDPMurAcoyl L Ala D gamma Glu L Lys D Ala D Ala ⇌ UMP + MurAcoyl L Ala D gamma Glu L Lys D Ala D Ala diphospho undecaprenol  (cytosol_0)
   Note: PROTEIN_ASSOCIATION:3B05.fsa_assembly.RAST.CDS.107

145. Uridine 5 monophosphate phosphohydrolase (3B05_Kbase.sbml_R_rxn00708_c0)
   H2O + UMP → Phosphate + Uridine  (cytosol_0)
   Note: PROTEIN_ASSOCIATION:(3B05.fsa_assembly.RAST.CDS.2289 or 3B05.fsa_assembly.RAST.CDS.456 or 3B05.fsa_assembly.RAST.CDS.1603)

146. ATP UMP phosphotransferase (3B05_Kbase.sbml_R_rxn00119_c0)
   H plus + ATP + UMP ⇌ ADP + UDP  (cytosol_0)
   Note: PROTEIN_ASSOCIATION:3B05.fsa_assembly.RAST.CDS.475

147. UDP N acetylmuramoyl L alanyl gamma D glutamyl meso 2 6 diaminopimeloyl D alanyl D alanine undecaprenyl phosphate phospho N acetylmuramoyl pentapeptide transferase (3B05_Kbase.sbml_R_rxn03904_c0)
   Undecaprenylphosphate + UDP N acetylmuramoyl L alanyl D glutamyl 6 carboxy L lysyl D alanyl D alanine ⇌ Undecaprenyl diphospho N acetylmuramoyl L alanyl D glutamyl meso 2 6 diaminopimeloyl D alanyl D alanine + UMP  (cytosol_0)
   Note: PROTEIN_ASSOCIATION:3B05.fsa_assembly.RAST.CDS.107